protein (wtscott31/megasphaera-mjr8396c-gem): Bifidobacterium shunt
Organism: Bifidobacterium adolescentis
75 reactions and 15 genes.

1. ATP:D-glucose 6-phosphotransferase, EC 2.7.1.1, 2.7.1.2
   D-Glucose + ATP => H+ + ADP + D-glucose-6-phosphate  (cytosol)
   Genes: WP_011743321.1

2. D-glucose-6-phosphate aldose-ketose-isomerase, EC 5.3.1.9
   D-glucose-6-phosphate <=> D-fructose-6-phosphate  (cytosol)
   Genes: WP_026647255.1

3. D-fructose-6-phosphate D-erythrose-4-phosphate-lyase (adding phosphate; acetyl-phosphate-forming), EC 4.1.2.22
   Phosphate + D-fructose-6-phosphate => H2O + Acetylphosphate + D-Erythrose4-phosphate  (cytosol)
   Genes: WP_011743105.1

4. ATP:acetate phosphotransferase, EC 2.7.2.1
   ATP + Acetate <=> ADP + Acetylphosphate  (cytosol)
   Genes: WP_038444274.1 or WP_038444394.1

5. D-Fructose 6-phosphate:D-glyceraldehyde-3-phosphate glycolaldehyde transferase, EC 2.2.1.1
   D-fructose-6-phosphate + Glyceraldehyde3-phosphate <=> D-Erythrose4-phosphate + D-Xylulose5-phosphate  (cytosol)
   Genes: WP_033499477.1

6. D-Ribulose-5-phosphate 3-epimerase, EC 5.1.3.1
   D-Ribulose5-phosphate <=> D-Xylulose5-phosphate  (cytosol)
   Genes: WP_038444440.1

7. D-Xylulose 5-phosphate D-glyceraldehyde-3-phosphate-lyase (adding phosphate; acetyl-phosphate-forming), EC 4.1.2.9
   Phosphate + D-Xylulose5-phosphate => H2O + Acetylphosphate + Glyceraldehyde3-phosphate  (cytosol)
   Genes: WP_011743105.1

8. D-Glyceraldehyde-3-phosphate:NAD+ oxidoreductase(phosphorylating), EC 1.2.1.12
   Phosphate + NAD + Glyceraldehyde3-phosphate <=> H+ + NADH + 1,3-Bisphospho-D-glycerate  (cytosol)
   Genes: WP_003810708.1

9. ATP:3-phospho-D-glycerate 1-phosphotransferase, EC 2.7.2.3
   ATP + 3-Phosphoglycerate <=> ADP + 1,3-Bisphospho-D-glycerate  (cytosol)
   Genes: WP_021913443.1

10. Sedoheptulose-7-phosphate:D-glyceraldehyde-3-phosphate glycolaldehyde transferase, EC 2.2.1.1
   Glyceraldehyde3-phosphate + Sedoheptulose7-phosphate <=> ribose-5-phosphate + D-Xylulose5-phosphate  (cytosol)
   Genes: WP_033499477.1

11. D-ribose-5-phosphate aldose-ketose-isomerase, EC 5.3.1.6
   ribose-5-phosphate <=> D-Ribulose5-phosphate  (cytosol)
   Genes: WP_038444098.1

12. D-ribose-5-phosphate aldose-ketose-isomerase, EC 5.3.1.6
   alpha-D-Ribose 5-phosphate <=> D-Ribulose5-phosphate  (cytosol)
   Genes: WP_038444098.1

13. sedoheptulose-7-phosphate:D-glyceraldehyde-3-phosphate glycolaldehydetransferase, EC 2.2.1.1
   ribose-5-phosphate + Aminofructose 6-phosphate <=> Sedoheptulose7-phosphate + Iminoerythrose 4-phosphate  (cytosol)
   Genes: WP_033499477.1

14. sedoheptulose-7-phosphate:D-glyceraldehyde-3-phosphate glyceronetransferase, EC 2.2.1.2
   Glyceraldehyde3-phosphate + Sedoheptulose7-phosphate <=> D-fructose-6-phosphate + D-Erythrose4-phosphate  (cytosol)
   Genes: WP_011743200.1

15. beta-D-Glucose 6-phosphate ketol-isomerase, EC 5.3.1.9
   beta-D-Glucose 6-phosphate <=> D-fructose-6-phosphate  (cytosol)
   Genes: WP_026647255.1

16. beta-D-Fructose 6-phosphate:D-glyceraldehyde-3-phosphate glycolaldehyde transferase, EC 2.2.1.1
   Glyceraldehyde3-phosphate + 6-O-phosphonato-beta-D-fructofuranose <=> D-Erythrose4-phosphate + D-Xylulose5-phosphate  (cytosol)
   Genes: WP_033499477.1

17. D-xylulose-5-phosphate:thiamin diphosphate glycolaldehydetransferase, EC 2.2.1.1
   TPP + D-Xylulose5-phosphate <=> Glyceraldehyde3-phosphate + 2-(1,2-Dihydroxyethyl)-TPP  (cytosol)
   Genes: WP_033499477.1

18. Sedoheptulose-7-phosphate:D-glyceraldehyde-3-phosphate glycolaldehyde transferase, EC 2.2.1.1
   Glyceraldehyde3-phosphate + Sedoheptulose7-phosphate <=> D-Xylulose5-phosphate + alpha-D-Ribose 5-phosphate  (cytosol)
   Genes: WP_033499477.1

19. sedoheptulose-7-phosphate:D-glyceraldehyde-3-phosphate glycolaldehydetransferase, EC 2.2.1.1
   Aminofructose 6-phosphate + alpha-D-Ribose 5-phosphate <=> Sedoheptulose7-phosphate + Iminoerythrose 4-phosphate  (cytosol)
   Genes: WP_033499477.1

20. D-Sedoheptulose-7-phosphate:thiamin diphosphate glycolaldehydetransferase, EC 2.2.1.1
   TPP + Sedoheptulose7-phosphate <=> ribose-5-phosphate + 2-(1,2-Dihydroxyethyl)-TPP  (cytosol)
   Genes: WP_033499477.1

21. D-Sedoheptulose-7-phosphate:thiamin diphosphate glycolaldehydetransferase, EC 2.2.1.1
   TPP + Sedoheptulose7-phosphate <=> 2-(1,2-Dihydroxyethyl)-TPP + alpha-D-Ribose 5-phosphate  (cytosol)
   Genes: WP_033499477.1

22. alpha-D-Glucose 6-phosphate ketol-isomerase, EC 5.3.1.9
   D-glucose-6-phosphate <=> beta-D-Glucose 6-phosphate  (cytosol)
   Genes: WP_026647255.1

23. 2-phospho-D-glycerate hydro-lyase (phosphoenolpyruvate-forming), EC 4.2.1.11
   2-Phospho-D-glycerate <=> H2O + Phosphoenolpyruvate  (cytosol)
   Genes: WP_003808948.1

24. ATP:pyruvate 2-O-phosphotransferase, EC 2.7.1.40
   H+ + ADP + Phosphoenolpyruvate => Pyruvate + ATP  (cytosol)
   Genes: WP_021913704.1

25. (S)-Lactate:NAD+ oxidoreductase, EC 1.1.1.27
   NAD + L-Lactate <=> H+ + Pyruvate + NADH  (cytosol)
   Genes: WP_003810784.1

26. GTP:pyruvate 2-O-phosphotransferase, EC 2.7.1.40
   H+ + Phosphoenolpyruvate + GDP => Pyruvate + GTP  (cytosol)
   Genes: WP_021913704.1

27. CTP:pyruvate 2-O-phosphotransferase, EC 2.7.1.40
   H+ + Phosphoenolpyruvate + CDP => Pyruvate + CTP  (cytosol)
   Genes: WP_021913704.1

28. UTP:pyruvate 2-O-phosphotransferase, EC 2.7.1.40
   H+ + UDP + Phosphoenolpyruvate => Pyruvate + UTP  (cytosol)
   Genes: WP_021913704.1

29. ITP:pyruvate 2-O-phosphotransferase, EC 2.7.1.40
   H+ + Phosphoenolpyruvate + IDP => Pyruvate + ITP  (cytosol)
   Genes: WP_021913704.1

30. ITP:D-glucose 6-phosphotransferase, EC 2.7.1.1, 2.7.1.2
   D-Glucose + ITP => H+ + D-glucose-6-phosphate + IDP  (cytosol)
   Genes: WP_011743321.1

31. ITP:D-fructose 6-phosphotransferase, EC 2.7.1.1, 2.7.1.2
   D-Fructose + ITP => H+ + IDP + D-fructose-6-phosphate  (cytosol)
   Genes: WP_011743321.1

32. ITP:D-mannose 6-phosphotransferase, EC 2.7.1.1, 2.7.1.2
   ITP + D-Mannose => H+ + IDP + D-mannose-6-phosphate  (cytosol)
   Genes: WP_011743321.1

33. ITP:D-glucosamine 6-phosphotransferase, EC 2.7.1.1, 2.7.1.2
   ITP + GLUM => H+ + IDP + D-Glucosamine phosphate  (cytosol)
   Genes: WP_011743321.1

34. ITP:D-hexose 6-phosphotransferase, EC 2.7.1.1, 2.7.1.2
   ITP + D-Hexose => IDP + D-Hexose 6-phosphate  (cytosol)
   Genes: WP_011743321.1

35. ITP:D-hexose 6-phosphotransferase, EC 2.7.1.1, 2.7.1.2
   ITP + Sorbitol => H+ + IDP + Sorbitol 6-phosphate  (cytosol)
   Genes: WP_011743321.1

36. ITP:D-glucose 6-phosphotransferase, EC 2.7.1.1, 2.7.1.2
   ITP + ALPHA-D-GLUCOSE => H+ + IDP + 6-O-phosphonato-alpha-D-glucopyranose  (cytosol)
   Genes: WP_011743321.1

37. alpha-D-Glucose 6-phosphate ketol-isomerase, EC 5.3.1.9
   6-O-phosphonato-alpha-D-glucopyranose <=> 6-O-phosphonato-beta-D-fructofuranose  (cytosol)
   Genes: WP_026647255.1

38. D-fructose-6-phosphate D-erythrose-4-phosphate-lyase (adding phosphate, acetyl-phosphate-forming), EC 4.1.2.22
   Phosphate + 6-O-phosphonato-beta-D-fructofuranose => H2O + Acetylphosphate + D-Erythrose4-phosphate  (cytosol)
   Genes: WP_011743105.1

39. ITP:D-glucose 6-phosphotransferase, EC 2.7.1.1, 2.7.1.2
   beta-D-Glucose + ITP => H+ + IDP + beta-D-Glucose 6-phosphate  (cytosol)
   Genes: WP_011743321.1

40. ITP:D-fructose 6-phosphotransferase, EC 2.7.1.1, 2.7.1.2
   D-Fructose + ITP => H+ + IDP + 6-O-phosphonato-beta-D-fructofuranose  (cytosol)
   Genes: WP_011743321.1

41. ITP:D-mannose 6-phosphotransferase, EC 2.7.1.1, 2.7.1.2
   ITP + ALPHA-D-MANNOSE => H+ + IDP + D-mannose-6-phosphate  (cytosol)
   Genes: WP_011743321.1

42. ITP:D-mannose 6-phosphotransferase, EC 2.7.1.1, 2.7.1.2
   ITP + beta-D-Mannose => H+ + IDP + D-mannose-6-phosphate  (cytosol)
   Genes: WP_011743321.1

43. ITP:D-glucosamine 6-phosphotransferase, EC 2.7.1.1, 2.7.1.2
   ITP + beta-D-Glucosamine => H+ + IDP + D-Glucosamine phosphate  (cytosol)
   Genes: WP_011743321.1

44. dATP:pyruvate 2-O-phosphotransferase, EC 2.7.1.40
   H+ + Phosphoenolpyruvate + dADP => Pyruvate + dATP  (cytosol)
   Genes: WP_021913704.1

45. dATP:D-glucose 6-phosphotransferase, EC 2.7.1.1, 2.7.1.2
   D-Glucose + dATP => H+ + D-glucose-6-phosphate + dADP  (cytosol)
   Genes: WP_011743321.1

46. dATP:D-fructose 6-phosphotransferase, EC 2.7.1.1, 2.7.1.2
   D-Fructose + dATP => H+ + D-fructose-6-phosphate + dADP  (cytosol)
   Genes: WP_011743321.1

47. dATP:D-mannose 6-phosphotransferase, EC 2.7.1.1, 2.7.1.2
   dATP + D-Mannose => H+ + dADP + D-mannose-6-phosphate  (cytosol)
   Genes: WP_011743321.1

48. dATP:D-glucosamine 6-phosphotransferase, EC 2.7.1.1, 2.7.1.2
   dATP + GLUM => H+ + D-Glucosamine phosphate + dADP  (cytosol)
   Genes: WP_011743321.1

49. dATP:D-hexose 6-phosphotransferase, EC 2.7.1.1, 2.7.1.2
   dATP + D-Hexose => dADP + D-Hexose 6-phosphate  (cytosol)
   Genes: WP_011743321.1

50. dATP:D-hexose 6-phosphotransferase, EC 2.7.1.1, 2.7.1.2
   Sorbitol + dATP => H+ + dADP + Sorbitol 6-phosphate  (cytosol)
   Genes: WP_011743321.1

51. dATP:D-glucose 6-phosphotransferase, EC 2.7.1.1, 2.7.1.2
   dATP + ALPHA-D-GLUCOSE => H+ + dADP + 6-O-phosphonato-alpha-D-glucopyranose  (cytosol)
   Genes: WP_011743321.1

52. dATP:D-glucose 6-phosphotransferase, EC 2.7.1.1, 2.7.1.2
   beta-D-Glucose + dATP => H+ + dADP + beta-D-Glucose 6-phosphate  (cytosol)
   Genes: WP_011743321.1

53. dATP:D-fructose 6-phosphotransferase, EC 2.7.1.1, 2.7.1.2
   D-Fructose + dATP => H+ + dADP + 6-O-phosphonato-beta-D-fructofuranose  (cytosol)
   Genes: WP_011743321.1

54. dATP:D-mannose 6-phosphotransferase, EC 2.7.1.1, 2.7.1.2
   dATP + ALPHA-D-MANNOSE => H+ + dADP + D-mannose-6-phosphate  (cytosol)
   Genes: WP_011743321.1

55. dATP:D-mannose 6-phosphotransferase, EC 2.7.1.1, 2.7.1.2
   dATP + beta-D-Mannose => H+ + dADP + D-mannose-6-phosphate  (cytosol)
   Genes: WP_011743321.1

56. dATP:D-glucosamine 6-phosphotransferase, EC 2.7.1.1, 2.7.1.2
   dATP + beta-D-Glucosamine => H+ + D-Glucosamine phosphate + dADP  (cytosol)
   Genes: WP_011743321.1

57. dGTP:pyruvate 2-O-phosphotransferase, EC 2.7.1.40
   H+ + Phosphoenolpyruvate + dGDP => Pyruvate + dGTP  (cytosol)
   Genes: WP_021913704.1

58. NTP:pyruvate O2-phosphotransferase, EC 2.7.1.40
   H+ + Phosphoenolpyruvate + NDP => Pyruvate + NTP  (cytosol)
   Genes: WP_021913704.1

59. ATP:D-fructose 6-phosphotransferase, EC 2.7.1.1, 2.7.1.2
   ATP + D-Fructose => H+ + ADP + D-fructose-6-phosphate  (cytosol)
   Genes: WP_011743321.1

60. ATP:D-mannose 6-phosphotransferase, EC 2.7.1.1, 2.7.1.2
   ATP + D-Mannose => H+ + ADP + D-mannose-6-phosphate  (cytosol)
   Genes: WP_011743321.1

61. ATP:propanoate phosphotransferase, EC 2.7.2.15, 2.7.2.1
   ATP + Propionate <=> ADP + Propionyl phosphate  (cytosol)
   Genes: WP_038444274.1 or WP_038444394.1

62. 2-Phospho-D-glycerate 2,3-phosphomutase, EC 5.4.2.11
   2-Phospho-D-glycerate <=> 3-Phosphoglycerate  (cytosol)
   Genes: WP_003808215.1

63. ATP:beta-D-glucose 6-phosphotransferase, EC 2.7.1.1, 2.7.1.2
   beta-D-Glucose + ATP => H+ + ADP + beta-D-Glucose 6-phosphate  (cytosol)
   Genes: WP_011743321.1

64. ATP:D-glucosamine 6-phosphotransferase, EC 2.7.1.1, 2.7.1.2
   ATP + GLUM => H+ + ADP + D-Glucosamine phosphate  (cytosol)
   Genes: WP_011743321.1

65. ATP:D-hexose 6-phosphotransferase, EC 2.7.1.1, 2.7.1.2
   ATP + D-Hexose => ADP + D-Hexose 6-phosphate  (cytosol)
   Genes: WP_011743321.1

66. ATP:D-hexose 6-phosphotransferase, EC 2.7.1.1, 2.7.1.2
   ATP + Sorbitol => H+ + ADP + Sorbitol 6-phosphate  (cytosol)
   Genes: WP_011743321.1

67. 3-Mercaptolactate:NAD+ oxidoreductase, EC 1.1.1.27
   NAD + 3-Mercaptolactate <=> H+ + NADH + Mercaptopyruvate  (cytosol)
   Genes: WP_003810784.1

68. 3-Phospho-D-erythronate hydro-lyase, EC 4.2.1.11
   3-Phospho-D-erythronate <=> H2O + Phosphoenol-4-deoxy-3-tetrulosonate  (cytosol)
   Genes: WP_003808948.1

69. ATP:D-fructose 6-phosphotransferase, EC 2.7.1.1, 2.7.1.2
   ATP + D-Fructose => H+ + ADP + 6-O-phosphonato-beta-D-fructofuranose  (cytosol)
   Genes: WP_011743321.1

70. ATP:D-mannose 6-phosphotransferase, EC 2.7.1.1, 2.7.1.2
   ATP + ALPHA-D-MANNOSE => H+ + ADP + D-mannose-6-phosphate  (cytosol)
   Genes: WP_011743321.1

71. ATP:D-mannose 6-phosphotransferase, EC 2.7.1.1, 2.7.1.2
   ATP + beta-D-Mannose => H+ + ADP + D-mannose-6-phosphate  (cytosol)
   Genes: WP_011743321.1

72. ATP:alpha-D-glucose 6-phosphotransferase, EC 2.7.1.1, 2.7.1.2
   ATP + ALPHA-D-GLUCOSE => H+ + ADP + 6-O-phosphonato-alpha-D-glucopyranose  (cytosol)
   Genes: WP_011743321.1

73. ATP:D-glucosamine 6-phosphotransferase, EC 2.7.1.1, 2.7.1.2
   ATP + beta-D-Glucosamine => H+ + ADP + D-Glucosamine phosphate  (cytosol)
   Genes: WP_011743321.1

74. ATP:D-fructose 6-phosphotransferase, EC 2.7.1.1, 2.7.1.2
   ATP + FRUCTOSE => H+ + ADP + 6-O-phosphonato-beta-D-fructofuranose  (cytosol)
   Genes: WP_011743321.1

75. Ribulose Phosphate 3 Epimerase, EC 5.1.3.1
   L-ribulose-5-phosphate <=> L-Xylulose 5-phosphate  (cytosol)
   Genes: WP_038444440.1